Organism: Homo sapiens
Category: Metabolite Pathway / Metabolic

Summary
A triglyceride (TG, triacylglycerol, TAG, or triacylglyceride) is an ester derived from glycerol and three fatty acids. Triglycerides are the main constituents of body fat in humans and other animals, as well as vegetable fat. They are also present in the blood to enable the bidirectional transference of adipose fat and blood glucose from the liver, and are a major component of human skin oils. (Wikipedia) De novo biosynthesis of triglycerides is also known as the phosphatidic acid pathway, and it is mainly associated with the liver and adipose tissue. All membrane-localized enzymes are coloured dark green in the image. First, dihydroxyacetone phosphate (or glycerone phosphate) from glycolysis is used by the cytosolic enzyme glycerol-3-phosphate dehydrogenase [NAD(+)] to synthesize sn-glycerol 3-phosphate. Second, the mitochondrial outer membrane enzyme glycerol-3-phosphate acyltransferase esterifies an acyl-group to the sn-1 position of sn-glycerol 3-phosphate to form 1-acyl-sn-glycerol 3-phosphate (lysophosphatidic acid or LPA). The next three steps are localized to the endoplasmic reticulum membrane. The enzyme 1-acyl-sn-glycerol-3-phosphate acyltransferase converts LPA into phosphatidic acid (1,2-diacyl-sn-glycerol 3-phosphate) by esterifying an acyl-group to the sn-2 position of the glycerol backbone. Next, magnesium-dependent phosphatidate phosphatase catalyzes the conversion of phosphatidic acid into diacylglycerol. Last, the enzyme diacylglycerol O-acyltransferase synthesizes triacylglycerol from diacylglycerol and a fatty acyl-CoA.

Steps
1. NADH + Dihydroxyacetone phosphate + Hydrogen Ion => NAD + Glycerol 3-phosphate; catalyst: Glycerol-3-phosphate dehydrogenase [NAD(+)], cytoplasmic (GPD1)
2. Pentadecanoyl-CoA + Glycerol 3-phosphate => Coenzyme A + LPA(15:0/0:0); catalyst: Glycerol-3-phosphate acyltransferase 1, mitochondrial (GPAM)
3. Gondoyl-CoA + LPA(15:0/0:0) => Coenzyme A + PA(15:0/20:1(11Z)); catalyst: 1-acyl-sn-glycerol-3-phosphate acyltransferase alpha (AGPAT1)
4. Water + PA(15:0/20:1(11Z)) => DG(15:0/20:1(11Z)/0:0) + Phosphate; catalyst: Phosphatidate phosphatase LPIN1 (LPIN1)
5. DG(15:0/20:1(11Z)/0:0) + Adrenoyl-CoA => Coenzyme A + TG(15:0/20:1(11Z)/22:4(7Z,10Z,13Z,16Z)); catalyst: Diacylglycerol O-acyltransferase 1 (DGAT1)

Linked pathways
Glycolysis via Dihydroxyacetone phosphate

Proteins
Glycerol-3-phosphate acyltransferase 1, mitochondrial (GPAM, Q9HCL2); Glycerol-3-phosphate dehydrogenase [NAD(+)], cytoplasmic (GPD1, P21695); 1-acyl-sn-glycerol-3-phosphate acyltransferase alpha (AGPAT1, Q99943); Diacylglycerol O-acyltransferase 1 (DGAT1, O75907); Phosphatidate phosphatase LPIN1 (LPIN1, Q14693)

Metabolites
Adrenoyl-CoA; Coenzyme A; DG(15:0/20:1(11Z)/0:0); Dihydroxyacetone phosphate; Glycerol 3-phosphate; Gondoyl-CoA; Hydrogen Ion; LPA(15:0/0:0); NAD; NADH; PA(15:0/20:1(11Z)); Pentadecanoyl-CoA; Phosphate; TG(15:0/20:1(11Z)/22:4(7Z,10Z,13Z,16Z)); Water

References
PMID 18238778, PMID 21873652, PMID 16214399, PMID 8944226, PMID 24549054, PMID 7772607, PMID 14702039, PMID 17974005

Pathway: De Novo Triacylglycerol Biosynthesis TG(15:0/20:1(11Z)/22:4(7Z,10Z,13Z,16Z)) (SMP0017218, PW018093)